Phosphatidylethanolamine Biosynthesis PE(18:1(11Z)/18:1(9Z)) (SMP0015236, PW016108)

Organism: Homo sapiens
Category: Metabolite Pathway / Metabolic

Description:
Phosphatidylethanolamines (PE) are a class of phospholipids that incorporate a phosphoric acid headgroup into a diacylglycerol backbone. They are the second most abundant phospholipid in eukaryotic cell membranes, and contrary to phosphatidylcholine, it is concentrated with phosphatidylserine in the cell membrane's inner leaflet. In Homo sapiens, there exist two phosphatidylethanolamine biosynthesis pathways. In the visualization, all enzymes that are dark green in colour are membrane-localized. The first pathway synthesizes phosphatidylethanolamine from ethanolamine via the Kennedy pathway. First, the cytosol-localized enzyme choline/ethanolamine kinase catalyzes the conversion of choline into phosphocholine. Second, choline-phosphate cytidylyltransferase, localized to the endoplasmic reticulum membrane, catalyzes the conversion of phosphocholine to CDP-choline. Last, choline/ethanolaminephosphotransferase catalyzes phosphatidylcholine biosynthesis from CDP-choline. It requires either magnesium or manganese ions as cofactors. Phosphatidylethanolamine is also synthesized from phosphatidylserine at the mitochondrial inner membrane by phosphatidylserine decarboxylase. Phosphatidylserine, itself, is synthesized using a base-exchange reaction with phosphatidylcholine. This reaction is catalyzed by phosphatidylserine synthase which is located in the endoplasmic reticulum membrane.

Steps:
1. PC(18:1(11Z)/18:1(9Z)) + L-Serine => Choline + PS(18:1(11Z)/18:1(9Z)); catalyst: Phosphatidylserine synthase 1 (PTDSS1); EC 2.7.8.-
2. PS(18:1(11Z)/18:1(9Z)) => PE(18:1(11Z)/18:1(9Z)) + Carbon dioxide; catalyst: Phosphatidylserine decarboxylase proenzyme (PISD)
3. Ethanolamine + Adenosine triphosphate => Adenosine diphosphate + Hydrogen Ion + O-Phosphoethanolamine; catalyst: Choline kinase alpha (CHKA); EC 2.7.1.82
4. Cytidine triphosphate + O-Phosphoethanolamine => CDP-Ethanolamine + Pyrophosphate; catalyst: Ethanolamine-phosphate cytidylyltransferase (PCYT2); EC 2.7.7.14
5. CDP-Ethanolamine + DG(18:1(11Z)/18:1(9Z)/0:0) => Cytidine monophosphate + PE(18:1(11Z)/18:1(9Z)); catalyst: Choline/ethanolaminephosphotransferase 1 (CEPT1)

Linked pathways:
Phosphatidylcholine Biosynthesis via PC(18:1(11Z)/18:1(9Z))

Proteins:
Phosphatidylserine synthase 1 (PTDSS1, P48651); Phosphatidylserine decarboxylase proenzyme (PISD, Q9UG56); Ethanolamine-phosphate cytidylyltransferase (PCYT2, Q99447); Choline/ethanolaminephosphotransferase 1 (CEPT1, Q9Y6K0); Choline kinase alpha (CHKA, P35790)

Metabolites:
Adenosine diphosphate; Adenosine triphosphate; CDP-Ethanolamine; Carbon dioxide; Choline; Cytidine monophosphate; Cytidine triphosphate; DG(18:1(11Z)/18:1(9Z)/0:0); Ethanolamine; Hydrogen Ion; L-Serine; O-Phosphoethanolamine; PC(18:1(11Z)/18:1(9Z)); PE(18:1(11Z)/18:1(9Z)); PS(18:1(11Z)/18:1(9Z)); Pyrophosphate

References:
PMID 22791820, PMID 10893425, PMID 19915674, PMID 1618328, PMID 16554811, PMID 15489334, PMID 9083101, PMID 14702039